Organism: Bos taurus
Category: Metabolic
Propagated by homology from PW043974

## Description
A triglyceride (TG, triacylglycerol, TAG, or triacylglyceride) is an ester derived from glycerol and three fatty acids. Triglycerides are the main constituents of body fat in humans and other animals, as well as vegetable fat. They are also present in the blood to enable the bidirectional transference of adipose fat and blood glucose from the liver, and are a major component of human skin oils. (Wikipedia) De novo biosynthesis of triglycerides is also known as the phosphatidic acid pathway, and it is mainly associated with the liver and adipose tissue. All membrane-localized enzymes are coloured dark green in the image. First, dihydroxyacetone phosphate (or glycerone phosphate) from glycolysis is used by the cytosolic enzyme glycerol-3-phosphate dehydrogenase [NAD(+)] to synthesize sn-glycerol 3-phosphate. Second, the mitochondrial outer membrane enzyme glycerol-3-phosphate acyltransferase esterifies an acyl-group to the sn-1 position of sn-glycerol 3-phosphate to form 1-acyl-sn-glycerol 3-phosphate (lysophosphatidic acid or LPA). The next three steps are localized to the endoplasmic reticulum membrane. The enzyme 1-acyl-sn-glycerol-3-phosphate acyltransferase converts LPA into phosphatidic acid (1,2-diacyl-sn-glycerol 3-phosphate) by esterifying an acyl-group to the sn-2 position of the glycerol backbone. Next, magnesium-dependent phosphatidate phosphatase catalyzes the conversion of phosphatidic acid into diacylglycerol. Last, the enzyme diacylglycerol O-acyltransferase synthesizes triacylglycerol from diacylglycerol and a fatty acyl-CoA.

## Proteins
Glycerol-3-phosphate dehydrogenase [NAD(+)], cytoplasmic (GPD1, Q5EA88)

## Metabolites
Coenzyme A; DG(i-24:0/i-15:0/0:0); Dihydroxyacetone phosphate; Glycerol 3-phosphate; Heneicosanoyl-CoA; Hydrogen Ion; Isopentadecanoyl-CoA; Isotetracosanoyl-CoA; LysoPA(i-24:0/0:0); NAD; NADH; PA(i-24:0/i-15:0); Phosphate; TG(i-24:0/i-15:0/21:0); Water

## Reactions among these elements
1. Dihydroxyacetone phosphate + NADH => Glycerol 3-phosphate + NAD; catalyst: Glycerol-3-phosphate dehydrogenase [NAD(+)], cytoplasmic (GPD1)
2. Isotetracosanoyl-CoA + Glycerol 3-phosphate => Coenzyme A + LysoPA(i-24:0/0:0); catalyst: Glycerol-3-phosphate acyltransferase (GNPAT)
3. LysoPA(i-24:0/0:0) + Isopentadecanoyl-CoA => Coenzyme A + PA(i-24:0/i-15:0); catalyst: 1-Acyl-sn-glycerol-3-phosphate acyltransferase (AGPAT1)
4. PA(i-24:0/i-15:0) + Water => DG(i-24:0/i-15:0/0:0) + Phosphate; catalyst: Phosphatidate phosphatase
5. DG(i-24:0/i-15:0/0:0) + Heneicosanoyl-CoA => TG(i-24:0/i-15:0/21:0) + Coenzyme A; catalyst: Diacylglycerol O-acyltransferase

Pathway: De Novo Triacylglycerol Biosynthesis TG(i-24:0/i-15:0/21:0) (PW167865)